Citrate cycle (TCA cycle) in Nitratidesulfovibrio vulgaris RCH1
Subsystem of Desulfovibrio_3 (cgj-tang/MAMBO_MCMC_run), a genome-scale metabolic model of Nitratidesulfovibrio vulgaris RCH1. It holds 8 reactions and 8 genes.
The model file names no subsystems; reactions are grouped by the subsystem or pathway that their identifiers have in BiGG, VMH, KEGG or MetaCyc, so a group may be only a fragment of its pathway.

- ATP + Pyruvate + H2CO3 <=> ADP + Phosphate + Oxaloacetate + H+ in the cytosol_0. Pyruvate:carbon-dioxide ligase (ADP-forming) (EC 6.4.1.1), encoded by fig|573059.4.peg.392.
- H2O + Acetyl-CoA + Oxaloacetate => CoA + H+ + Citrate in the cytosol_0. acetyl CoA oxaloacetate C acetyltransferase thioester hydrolysing (EC 2.3.3.1, 2.3.3.16, 2.3.3.3), encoded by fig|573059.4.peg.2916.
- Citrate <=> H2O + cis-Aconitate in the cytosol_0. citrate hydro lyase cis aconitate forming (EC 4.2.1.3, 4.2.1.4), encoded by (fig|573059.4.peg.1060) and unknown gene.
- Isocitrate <=> H2O + cis-Aconitate in the cytosol_0. isocitrate hydro lyase cis aconitate forming (EC 4.2.1.3), encoded by unknown gene and (fig|573059.4.peg.1060).
- ATP + CoA + Succinate <=> ADP + Phosphate + Succinyl-CoA in the cytosol_0. Succinate:CoA ligase (ADP-forming) (EC 6.2.1.5), encoded by (fig|573059.4.peg.2092) and (fig|573059.4.peg.2092).
- L-Malate <=> H2O + Fumarate in the cytosol_0. S malate hydro lyase fumarate forming (EC 4.2.1.2), encoded by ((fig|573059.4.peg.3205) or (fig|573059.4.peg.3204)) or (fig|573059.4.peg.121).
- NADP + Isocitrate <=> NADPH + H+ + Oxalosuccinate in the cytosol_0. Isocitrate:NADP+ oxidoreductase (decarboxylating) (EC 1.1.1.42), encoded by fig|573059.4.peg.480.
- H+ + Oxalosuccinate => CO2 + 2-Oxoglutarate in the cytosol_0. oxalosuccinate carboxy lyase 2 oxoglutarate forming (EC 1.1.1.42, 4.1.1.-), encoded by fig|573059.4.peg.480.

Genes: fig|573059.4.peg.480, fig|573059.4.peg.392, fig|573059.4.peg.2092, fig|573059.4.peg.3205, fig|573059.4.peg.3204, fig|573059.4.peg.121, fig|573059.4.peg.1060, fig|573059.4.peg.2916